One subsystem of Path2Models BMID000000142511, a genome-scale metabolic model of Escherichia coli (strain ATCC 9637 / CCM 2024 / DSM 1116 / NCIMB 8666 / NRRL B-766 / W): 43 reactions and 14 genes.
The model assigns no subsystems; reactions are grouped by the KEGG pathway of their KEGG reaction, so a group may be only a fragment of its pathway. Arrows are two-way because the pipeline did not curate directions.

- H(+) + NADH(2-) + (2E)-Octadecenoyl-[acp] <-> Octadecanoyl-[acyl-carrier protein] + NAD(+) in the intracellular. R07765 (EC 1.3.1.93), encoded by WFL_06745. KEGG R07765.
- H(+) + NADH(2-) + trans-Hexadec-2-enoyl-[acp] <-> NAD(+) + palmitoyl-[acyl-carrier protein] in the intracellular. Hexadecanoyl-[acyl-carrier protein]:malonyl-CoA C-acyltransferase(decarboxylating, oxoacyl- and enoyl-reducing) (EC 1.3.1.9, 2.3.1.86), encoded by WFL_06745. KEGG R04969.
- CO(2) + 3-Oxostearoyl-[acp] + holo-[acyl-carrier protein] <-> carboxyacetyl-[acyl-carrier protein] + palmitoyl-[acyl-carrier protein] in the intracellular. R07762 (EC 2.3.1.179, 2.3.1.199, 2.3.1.41), encoded by WFL_05875 or WFL_12305. KEGG R07762.
- H(+) + trans-Hexadec-2-enoyl-[acp] + NADPH <-> NADP(+) + palmitoyl-[acyl-carrier protein] in the intracellular. Hexadecanoyl-[acyl-carrier protein:malonyl-CoA C-acyltransferase(decarboxylating, oxoacyl- and enoyl-reducing and thioester-hydrolysing) (EC 1.3.1.10, 2.3.1.85), encoded by WFL_06745. KEGG R04970.
- H(+) + 3-Oxostearoyl-[acp] + NADPH <-> 3-Hydroxyoctadecanoyl-[acp] + NADP(+) in the intracellular. R07763 (EC 1.1.1.100), encoded by WFL_05865. KEGG R07763.
- H2O + (2E)-Octadecenoyl-[acp] <-> 3-Hydroxyoctadecanoyl-[acp] in the intracellular. R07764 (EC 4.2.1.134), encoded by WFL_00870. KEGG R07764.
- H(+) + 3-oxopalmitoyl-[acyl-carrier protein] + NADPH <-> (3R)-3-Hydroxypalmitoyl-[acyl-carrier protein] + NADP(+) in the intracellular. (3R)-3-Hydroxypalmitoyl-[acyl-carrier-protein]:NADP+ oxidoreductase (EC 1.1.1.100, 2.3.1.85, 2.3.1.86), encoded by WFL_05865. KEGG R04543.
- H2O + trans-Hexadec-2-enoyl-[acp] <-> (3R)-3-Hydroxypalmitoyl-[acyl-carrier protein] in the intracellular. (3R)-3-Hydroxypalmitoyl-[acyl-carrier-protein] hydro-lyase (EC 2.3.1.85, 2.3.1.86, 4.2.1.59, 4.2.1.61), encoded by WFL_00870 or WFL_05185. KEGG R04544.
- H(+) + 3-Oxotetradecanoyl-[acp] + NADPH <-> (3R)-3-Hydroxytetradecanoyl-[acyl-carrier protein] + NADP(+) in the intracellular. (3R)-3-Hydroxytetradecanoyl-[acyl-carrier-protein]:NADP+ oxidoreductase (EC 1.1.1.100, 2.3.1.85, 2.3.1.86), encoded by WFL_05865. KEGG R04566.
- H2O + trans-Tetradec-2-enoyl-[acp] <-> (3R)-3-Hydroxytetradecanoyl-[acyl-carrier protein] in the intracellular. (3R)-3-Hydroxypalmitoyl-[acyl-carrier-protein] hydro-lyase (EC 2.3.1.85, 2.3.1.86, 4.2.1.59, 4.2.1.61), encoded by WFL_00870 or WFL_05185. KEGG R04568.
- H(+) + 3-Oxododecanoyl-[acp] + NADPH <-> (R)-3-Hydroxydodecanoyl-[acp] + NADP(+) in the intracellular. (3R)-3-Hydroxydodecanoyl-[acyl-carrier-protein]:NADP+ oxidoreductase (EC 1.1.1.100, 2.3.1.85, 2.3.1.86), encoded by WFL_05865. KEGG R04964.
- H2O + trans-Dodec-2-enoyl-[acp] <-> (R)-3-Hydroxydodecanoyl-[acp] in the intracellular. (3R)-3-Hydroxybutanoyl-[acyl-carrier-protein] hydro-lyase (EC 2.3.1.85, 2.3.1.86, 4.2.1.58, 4.2.1.59, 4.2.1.60, 4.2.1.61), encoded by WFL_00870 or WFL_05185. KEGG R04965.
- H(+) + 3-Oxodecanoyl-[acp] + NADPH <-> (3R)-3-Hydroxydecanoyl-[acyl-carrier protein] + NADP(+) in the intracellular. (3R)-3-Hydroxydecanoyl-[acyl-carrier-protein]:NADP+ oxidoreductase (EC 1.1.1.100, 2.3.1.85, 2.3.1.86), encoded by WFL_05865. KEGG R04534.
- H2O + trans-Dec-2-enoyl-[acp] <-> (3R)-3-Hydroxydecanoyl-[acyl-carrier protein] in the intracellular. (3R)-3-Hydroxybutanoyl-[acyl-carrier-protein] hydro-lyase (EC 2.3.1.85, 2.3.1.86, 4.2.1.58, 4.2.1.59, 4.2.1.60, 4.2.1.61), encoded by WFL_00870 or WFL_05185. KEGG R04535.
- H(+) + 3-Oxooctanoyl-[acp] + NADPH <-> (3R)-3-Hydroxyoctanoyl-[acyl-carrier protein] + NADP(+) in the intracellular. (3R)-3-Hydroxyoctanoyl-[acyl-carrier-protein]:NADP+ oxidoreductase (EC 1.1.1.100, 2.3.1.85, 2.3.1.86), encoded by WFL_05865. KEGG R04536.
- H2O + trans-Oct-2-enoyl-[acp] <-> (3R)-3-Hydroxyoctanoyl-[acyl-carrier protein] in the intracellular. (3R)-3-Hydroxybutanoyl-[acyl-carrier-protein] hydro-lyase (EC 2.3.1.85, 2.3.1.86, 4.2.1.58, 4.2.1.59, 4.2.1.61), encoded by WFL_00870 or WFL_05185. KEGG R04537.
- H(+) + 3-Oxohexanoyl-[acp] + NADPH <-> (R)-3-Hydroxyhexanoyl-[acp] + NADP(+) in the intracellular. (3R)-3-Hydroxyhexanoyl-[acyl-carrier-protein]:NADP+ oxidoreductase (EC 1.1.1.100, 2.3.1.85, 2.3.1.86), encoded by WFL_05865. KEGG R04953.
- H2O + trans-Hex-2-enoyl-[acp] <-> (R)-3-Hydroxyhexanoyl-[acp] in the intracellular. (3R)-3-Hydroxybutanoyl-[acyl-carrier-protein] hydro-lyase (EC 2.3.1.85, 2.3.1.86, 4.2.1.58, 4.2.1.59), encoded by WFL_00870 or WFL_05185. KEGG R04954.
- H(+) + acetoacetyl-[acyl-carrier protein] + NADPH <-> NADP(+) + (3R)-3-Hydroxybutanoyl-[acyl-carrier protein] in the intracellular. (3R)-3-Hydroxybutanoyl-[acyl-carrier protein]:NADP+ oxidoreductase (EC 1.1.1.100, 2.3.1.85, 2.3.1.86), encoded by WFL_05865. KEGG R04533.
- H2O + But-2-enoyl-[acyl-carrier protein] <-> (3R)-3-Hydroxybutanoyl-[acyl-carrier protein] in the intracellular. (3R)-3-Hydroxybutanoyl-[acyl-carrier-protein] hydro-lyase (EC 4.2.1.58, 4.2.1.59), encoded by WFL_00870 or WFL_05185. KEGG R04428.
- H(+) + trans-Tetradec-2-enoyl-[acp] + NADPH <-> NADP(+) + myristoyl-[acyl-carrier protein] in the intracellular. Tetradecanoyl-[acyl-carrier protein]:malonyl-CoA C-acyltransferase(decarboxylating, oxoacyl- and enoyl-reducing and thioester-hydrolysing) (EC 1.3.1.10, 2.3.1.85), encoded by WFL_06745. KEGG R04967.
- CO(2) + 3-oxopalmitoyl-[acyl-carrier protein] + holo-[acyl-carrier protein] <-> carboxyacetyl-[acyl-carrier protein] + myristoyl-[acyl-carrier protein] in the intracellular. Tetradecanoyl-[acyl-carrier protein]:malonyl-[acyl-carrier-protein] C-acyltransferase (decarboxylating) (EC 2.3.1.179, 2.3.1.180, 2.3.1.41, 2.3.1.85, 2.3.1.86), encoded by WFL_05875 or WFL_12305. KEGG R04968.
- acetyl-[acyl-carrier protein] + carboxyacetyl-[acyl-carrier protein] <-> acetoacetyl-[acyl-carrier protein] + CO(2) + holo-[acyl-carrier protein] in the intracellular. Acyl-[acyl-carrier-protein]:malonyl-[acyl-carrier-protein] C-acyltransferase (decarboxylating) (EC 2.3.1.179, 2.3.1.180, 2.3.1.41, 2.3.1.85, 2.3.1.86), encoded by WFL_05855 or WFL_12305 or WFL_05875. KEGG R04355.
- CoA + acetyl-[acyl-carrier protein] <-> acetyl-CoA(4-) + holo-[acyl-carrier protein] in the intracellular. acetyl-CoA:[acyl-carrier-protein] S-acetyltransferase (EC 2.3.1.179, 2.3.1.180, 2.3.1.38, 2.3.1.41, 2.3.1.85, 2.3.1.86), encoded by WFL_05855. KEGG R01624.
- CO(2) + 3-Oxotetradecanoyl-[acp] + holo-[acyl-carrier protein] <-> carboxyacetyl-[acyl-carrier protein] + a dodecanoyl-[acp] in the intracellular. dodecanoyl-[acyl-carrier-protein]:malonyl-[acyl-carrier-protein] C-acyltransferase (decarboxylating) (EC 2.3.1.179, 2.3.1.180, 2.3.1.41, 2.3.1.85, 2.3.1.86), encoded by WFL_05875 or WFL_12305. KEGG R04726.
- H(+) + NADH(2-) + trans-Dodec-2-enoyl-[acp] <-> a dodecanoyl-[acp] + NAD(+) in the intracellular. Dodecanoyl-[acyl-carrier protein]:malonyl-CoA C-acyltransferase(decarboxylating, oxoacyl- and enoyl-reducing) (EC 1.3.1.9, 2.3.1.86), encoded by WFL_06745. KEGG R04724.
- H(+) + trans-Dodec-2-enoyl-[acp] + NADPH <-> NADP(+) + a dodecanoyl-[acp] in the intracellular. Dodecanoyl-[acyl-carrier protein]: malonyl-CoA C-acyltransferase(decarboxylating, oxoacyl- and enoyl-reducing and thioester-hydrolysing) (EC 1.3.1.10, 2.3.1.85), encoded by WFL_06745. KEGG R04725.
- H(+) + trans-Dec-2-enoyl-[acp] + NADPH <-> decanoyl-[acyl-carrier protein] + NADP(+) in the intracellular. Decanoyl-[acyl-carrier protein]:malonyl-CoA C-acyltransferase(decarboxylating, oxoacyl- and enoyl-reducing and thioester-hydrolysing) (EC 1.3.1.10, 2.3.1.85), encoded by WFL_06745. KEGG R04962.
- CO(2) + 3-Oxododecanoyl-[acp] + holo-[acyl-carrier protein] <-> decanoyl-[acyl-carrier protein] + carboxyacetyl-[acyl-carrier protein] in the intracellular. Decanoyl-[acyl-carrier protein]:malonyl-[acyl-carrier-protein] C-acyltransferase (decarboxylating) (EC 2.3.1.179, 2.3.1.180, 2.3.1.41, 2.3.1.85, 2.3.1.86), encoded by WFL_05875 or WFL_12305. KEGG R04963.
- H(+) + NADH(2-) + trans-Dec-2-enoyl-[acp] <-> decanoyl-[acyl-carrier protein] + NAD(+) in the intracellular. Decanoyl-[acyl-carrier protein]:malonyl-CoA C-acyltransferase(decarboxylating, oxoacyl- and enoyl-reducing) (EC 1.3.1.9, 2.3.1.86), encoded by WFL_06745. KEGG R04961.
- H(+) + NADH(2-) + trans-Tetradec-2-enoyl-[acp] <-> myristoyl-[acyl-carrier protein] + NAD(+) in the intracellular. Tetradecanoyl-[acyl-carrier protein]:malonyl-CoA C-acyltransferase(decarboxylating, oxoacyl- and enoyl-reducing) (EC 1.3.1.9, 2.3.1.86), encoded by WFL_06745. KEGG R04966.
- H(+) + NADH(2-) + trans-Oct-2-enoyl-[acp] <-> NAD(+) + octanoyl-[acyl-carrier protein] in the intracellular. Octanoyl-[acyl-carrier protein]:malonyl-CoA C-acyltransferase(decarboxylating, oxoacyl- and enoyl-reducing) (EC 1.3.1.9, 2.3.1.86), encoded by WFL_06745. KEGG R04958.
- H(+) + NADH(2-) + trans-Hex-2-enoyl-[acp] <-> Hexanoyl-[acp] + NAD(+) in the intracellular. Hexanoyl-[acyl-carrier protein]:malonyl-CoA C-acyltransferase(decarboxylating, oxoacyl- and enoyl-reducing) (EC 1.3.1.9, 2.3.1.86), encoded by WFL_06745. KEGG R04955.
- CO(2) + 3-Oxooctanoyl-[acp] + holo-[acyl-carrier protein] <-> carboxyacetyl-[acyl-carrier protein] + Hexanoyl-[acp] in the intracellular. hexanoyl-[acyl-carrier protein]:malonyl-[acyl-carrier-protein] C-acyltransferase (decarboxylating) (EC 2.3.1.179, 2.3.1.180, 2.3.1.41, 2.3.1.85, 2.3.1.86), encoded by WFL_05875 or WFL_12305. KEGG R04957.
- H(+) + trans-Hex-2-enoyl-[acp] + NADPH <-> Hexanoyl-[acp] + NADP(+) in the intracellular. Hexanoyl-[acyl-carrier protein]:oxoacyl- and enoyl-reducing and thioester-hydrolysing) (EC 1.3.1.10, 2.3.1.85), encoded by WFL_06745. KEGG R04956.
- H(+) + trans-Oct-2-enoyl-[acp] + NADPH <-> NADP(+) + octanoyl-[acyl-carrier protein] in the intracellular. Octanoyl-[acyl-carrier protein]:malonyl-CoA C-acyltransferase(decarboxylating, oxoacyl- and enoyl-reducing and thioester-hydrolysing) (EC 1.3.1.10, 2.3.1.85), encoded by WFL_06745. KEGG R04959.
- H(+) + But-2-enoyl-[acyl-carrier protein] + NADPH <-> Butyryl-[acp] + NADP(+) in the intracellular. Butyryl-[acyl-carrier protein]:malonyl-CoA C-acyltransferase(decarboxylating, oxoacyl- and enoyl-reducing and thioester-hydrolysing) (EC 1.3.1.10), encoded by WFL_06745. KEGG R04430.
- CO(2) + 3-Oxohexanoyl-[acp] + holo-[acyl-carrier protein] <-> carboxyacetyl-[acyl-carrier protein] + Butyryl-[acp] in the intracellular. butyryl-[acyl-carrier protein]:malonyl-[acyl-carrier-protein] C-acyltransferase (decarboxylating) (EC 2.3.1.179, 2.3.1.180, 2.3.1.41, 2.3.1.85, 2.3.1.86), encoded by WFL_05875 or WFL_12305. KEGG R04952.
- H(+) + NADH(2-) + But-2-enoyl-[acyl-carrier protein] <-> Butyryl-[acp] + NAD(+) in the intracellular. Butyryl-[acyl-carrier protein]:malonyl-CoA C-acyltransferase(decarboxylating, oxoacyl- and enoyl-reducing) (EC 1.3.1.9, 2.3.1.86), encoded by WFL_06745. KEGG R04429.
- CO(2) + 3-Oxodecanoyl-[acp] + holo-[acyl-carrier protein] <-> carboxyacetyl-[acyl-carrier protein] + octanoyl-[acyl-carrier protein] in the intracellular. Octanoyl-[acyl-carrier protein]:malonyl-[acyl-carrier-protein] C-acyltransferase (decarboxylating) (EC 2.3.1.179, 2.3.1.180, 2.3.1.41, 2.3.1.85, 2.3.1.86), encoded by WFL_05875 or WFL_12305. KEGG R04960.
- CoA + carboxyacetyl-[acyl-carrier protein] <-> malonyl-CoA(5-) + holo-[acyl-carrier protein] in the intracellular. Malonyl-CoA:[acyl-carrier-protein] S-malonyltransferase (EC 2.3.1.0, 2.3.1.39, 2.3.1.85, 2.3.1.86), encoded by WFL_05555 or WFL_05860. KEGG R01626.
- H(+) + malonyl-CoA(5-) + ADP + phosphate <-> acetyl-CoA(4-) + ATP + bicarbonate in the intracellular. Acetyl-CoA:carbon-dioxide ligase (ADP-forming) (EC 6.4.1.2), encoded by WFL_00895 or WFL_12265 or WFL_17230 or WFL_17235. KEGG R00742.
- diphosphate(3-) + AMP + palmitoyl-CoA <-> palmitate + CoA + ATP in the intracellular. Palmitate:CoA ligase (AMP-forming) (EC 6.2.1.12, 6.2.1.3), encoded by WFL_09700. KEGG R01280.

Genes: WFL_06745, WFL_00870, WFL_05875, WFL_12305, WFL_05865, WFL_05855, WFL_05185, WFL_05555, WFL_05860, WFL_09700, WFL_00895, WFL_12265, WFL_17230, WFL_17235

Subsystem: Fatty acid biosynthesis